Male whole body metabolic reconstruction, Harvetta. (Digital-Metabolic-Twin-Centre/gpuGEM): Transport, extracellular (part 44 of 94)
Organism: Homo sapiens
17797 reactions and 281 genes.

- L-Cysteine [cytosol] + Glycine [extracellular space] ⇌ L-Cysteine [extracellular space] + Glycine [cytosol]. L-Cysteine/Glycine Reversible Exchanger, encoded by (SLC3A2 and SLC7A8) or (SLC3A2 and SLC7A8) or (SLC7A10 and SLC3A2).
- Sodium [extracellular space] + L-Cysteine [extracellular space] → Sodium [cytosol] + L-Cysteine [cytosol]. "Transport of L-Cysteine via Sodium Symport, Reversible", encoded by SLC6A14 or SLC38A2 or (SLC6A19 and CLTRN) or (SLC6A19 and ACE2). MetaNetX MNXR97028.
- Sodium [extracellular space] + L-Cysteine [cytosol] + Glycine [extracellular space] → Sodium [cytosol] + L-Cysteine [extracellular space] + Glycine [cytosol]. Y+Lat2 Utilized Transport, encoded by SLC7A6. MetaNetX MNXR105621.
- Sodium [extracellular space] + L-Cysteine [extracellular space] + Glycine [cytosol] → Sodium [cytosol] + L-Cysteine [cytosol] + Glycine [extracellular space]. Y+Lat2 Utilized Transport, encoded by SLC7A6. MetaNetX MNXR105719.
- Sodium [extracellular space] + L-Cysteine [cytosol] + L-Methionine [extracellular space] → Sodium [cytosol] + L-Cysteine [extracellular space] + L-Methionine [cytosol]. Y+Lat2 Utilized Transport, encoded by SLC7A6. MetaNetX MNXR105666.
- Sodium [extracellular space] + L-Cysteine [extracellular space] + L-Methionine [cytosol] → Sodium [cytosol] + L-Cysteine [cytosol] + L-Methionine [extracellular space]. Y+Lat2 Utilized Transport, encoded by SLC7A6. MetaNetX MNXR105720.
- Sodium [extracellular space] + L-Cysteine [cytosol] + L-Tryptophan [extracellular space] → Sodium [cytosol] + L-Cysteine [extracellular space] + L-Tryptophan [cytosol]. Y+Lat2 Utilized Transport, encoded by SLC7A6. MetaNetX MNXR105681.
- Sodium [extracellular space] + L-Cysteine [extracellular space] + L-Tryptophan [cytosol] → Sodium [cytosol] + L-Cysteine [cytosol] + L-Tryptophan [extracellular space]. Y+Lat2 Utilized Transport, encoded by SLC7A6. MetaNetX MNXR105721.
- Sodium [extracellular space] + L-Cysteine [cytosol] + L-Phenylalanine [extracellular space] → Sodium [cytosol] + L-Cysteine [extracellular space] + L-Phenylalanine [cytosol]. Y+Lat2 Utilized Transport, encoded by SLC7A6. MetaNetX MNXR105696.
- Sodium [extracellular space] + L-Cysteine [extracellular space] + L-Phenylalanine [cytosol] → Sodium [cytosol] + L-Cysteine [cytosol] + L-Phenylalanine [extracellular space]. Y+Lat2 Utilized Transport, encoded by SLC7A6. MetaNetX MNXR105722.
- Sodium [extracellular space] + L-Cysteine [cytosol] + L-Tyrosine [extracellular space] → Sodium [cytosol] + L-Cysteine [extracellular space] + L-Tyrosine [cytosol]. Y+Lat2 Utilized Transport, encoded by SLC7A6. MetaNetX MNXR105711.
- Sodium [extracellular space] + L-Cysteine [extracellular space] + L-Tyrosine [cytosol] → Sodium [cytosol] + L-Cysteine [cytosol] + L-Tyrosine [extracellular space]. Y+Lat2 Utilized Transport, encoded by SLC7A6. MetaNetX MNXR105723.
- Sodium [extracellular space] + L-Cysteine [cytosol] + L-Leucine [extracellular space] → Sodium [cytosol] + L-Cysteine [extracellular space] + L-Leucine [cytosol]. Y+Lat2 Utilized Transport, encoded by SLC7A6. MetaNetX MNXR105737.
- Sodium [extracellular space] + L-Cysteine [extracellular space] + L-Leucine [cytosol] → Sodium [cytosol] + L-Cysteine [cytosol] + L-Leucine [extracellular space]. Y+Lat2 Utilized Transport, encoded by SLC7A6. MetaNetX MNXR105724.
- Sodium [extracellular space] + L-Cysteine [cytosol] + L-Proline [extracellular space] → Sodium [cytosol] + L-Cysteine [extracellular space] + L-Proline [cytosol]. Y+Lat2 Utilized Transport, encoded by SLC7A6. MetaNetX MNXR105752.
- Sodium [extracellular space] + L-Cysteine [extracellular space] + L-Proline [cytosol] → Sodium [cytosol] + L-Cysteine [cytosol] + L-Proline [extracellular space]. Y+Lat2 Utilized Transport, encoded by SLC7A6. MetaNetX MNXR105725.
- Sodium [extracellular space] + L-Cysteine [cytosol] + L-Valine [extracellular space] → Sodium [cytosol] + L-Cysteine [extracellular space] + L-Valine [cytosol]. Y+Lat2 Utilized Transport, encoded by SLC7A6. MetaNetX MNXR105777.
- Sodium [extracellular space] + L-Cysteine [extracellular space] + L-Valine [cytosol] → Sodium [cytosol] + L-Cysteine [cytosol] + L-Valine [extracellular space]. Y+Lat2 Utilized Transport, encoded by SLC7A6. MetaNetX MNXR105726.
- Sodium [extracellular space] + L-Cysteine [cytosol] + L-Homoserine [extracellular space] → Sodium [cytosol] + L-Cysteine [extracellular space] + L-Homoserine [cytosol]. Y+Lat2 Utilized Transport, encoded by SLC7A6. MetaNetX MNXR105802.
- Sodium [extracellular space] + L-Cysteine [extracellular space] + L-Homoserine [cytosol] → Sodium [cytosol] + L-Cysteine [cytosol] + L-Homoserine [extracellular space]. Y+Lat2 Utilized Transport, encoded by SLC7A6. MetaNetX MNXR105727.
- Sodium [extracellular space] + L-Cysteine [cytosol] + L-Isoleucine [extracellular space] → Sodium [cytosol] + L-Cysteine [extracellular space] + L-Isoleucine [cytosol]. Y+Lat2 Utilized Transport, encoded by SLC7A6. MetaNetX MNXR105817.
- Sodium [extracellular space] + L-Cysteine [extracellular space] + L-Isoleucine [cytosol] → Sodium [cytosol] + L-Cysteine [cytosol] + L-Isoleucine [extracellular space]. Y+Lat2 Utilized Transport, encoded by SLC7A6. MetaNetX MNXR105728.
- Hydrogen Ion [cytosol] + Sodium [extracellular space] + L-Cysteine [extracellular space] ⇌ Hydrogen Ion [extracellular space] + Sodium [cytosol] + L-Cysteine [cytosol]. Transport of L-Cysteine with Symport of Sodium And Antiport of Proton by Snat5 Transporter, encoded by SLC38A5. MetaNetX MNXR97010.
- L-Cysteine [extracellular space] ⇌ L-Cysteine [cytosol]. Transport of L-Cysteine via Diffusion, encoded by SLC43A2. MetaNetX MNXR97029.
- Hydrogen Ion [cytosol] + 2 Sodium [extracellular space] + L-Asparagine [extracellular space] ⇌ Hydrogen Ion [extracellular space] + 2 Sodium [cytosol] + L-Asparagine [cytosol]. "Asparagine Transport (Na, H Coupled)", encoded by SLC38A5 or SLC38A3. MetaNetX MNXR96068.
- Sodium [extracellular space] + L-Asparagine [cytosol] + Glycine [extracellular space] → Sodium [cytosol] + L-Asparagine [extracellular space] + Glycine [cytosol]. Y+Lat2 Utilized Transport, encoded by SLC7A6. MetaNetX MNXR105624.
- Sodium [extracellular space] + L-Asparagine [extracellular space] → Sodium [cytosol] + L-Asparagine [cytosol]. L-Asparagine Transport in via Sodium Symport, encoded by SLC38A1 or SLC6A14 or SLC38A2 or SLC38A4 or (SLC6A19 and CLTRN) or (SLC6A19 and ACE2). MetaNetX MNXR96057.
- Sodium [extracellular space] + L-Asparagine [cytosol] + L-Methionine [extracellular space] → Sodium [cytosol] + L-Asparagine [extracellular space] + L-Methionine [cytosol]. Y+Lat2 Utilized Transport, encoded by SLC7A6. MetaNetX MNXR105669.
- Sodium [extracellular space] + L-Asparagine [extracellular space] + Glycine [cytosol] → Sodium [cytosol] + L-Asparagine [cytosol] + Glycine [extracellular space]. Y+Lat2 Utilized Transport, encoded by SLC7A6. MetaNetX MNXR105759.
- Sodium [extracellular space] + L-Asparagine [cytosol] + L-Tryptophan [extracellular space] → Sodium [cytosol] + L-Asparagine [extracellular space] + L-Tryptophan [cytosol]. Y+Lat2 Utilized Transport, encoded by SLC7A6. MetaNetX MNXR105684.
- Sodium [extracellular space] + L-Asparagine [extracellular space] + L-Methionine [cytosol] → Sodium [cytosol] + L-Asparagine [cytosol] + L-Methionine [extracellular space]. Y+Lat2 Utilized Transport, encoded by SLC7A6. MetaNetX MNXR105760.
- Sodium [extracellular space] + L-Asparagine [cytosol] + L-Phenylalanine [extracellular space] → Sodium [cytosol] + L-Asparagine [extracellular space] + L-Phenylalanine [cytosol]. Y+Lat2 Utilized Transport, encoded by SLC7A6. MetaNetX MNXR105699.
- Sodium [extracellular space] + L-Asparagine [extracellular space] + L-Tryptophan [cytosol] → Sodium [cytosol] + L-Asparagine [cytosol] + L-Tryptophan [extracellular space]. Y+Lat2 Utilized Transport, encoded by SLC7A6. MetaNetX MNXR105761.
- Sodium [extracellular space] + L-Asparagine [cytosol] + L-Tyrosine [extracellular space] → Sodium [cytosol] + L-Asparagine [extracellular space] + L-Tyrosine [cytosol]. Y+Lat2 Utilized Transport, encoded by SLC7A6. MetaNetX MNXR105714.
- Sodium [extracellular space] + L-Asparagine [extracellular space] + L-Phenylalanine [cytosol] → Sodium [cytosol] + L-Asparagine [cytosol] + L-Phenylalanine [extracellular space]. Y+Lat2 Utilized Transport, encoded by SLC7A6. MetaNetX MNXR105762.
- Sodium [extracellular space] + L-Asparagine [cytosol] + L-Leucine [extracellular space] → Sodium [cytosol] + L-Asparagine [extracellular space] + L-Leucine [cytosol]. Y+Lat2 Utilized Transport, encoded by SLC7A6. MetaNetX MNXR105739.
- Sodium [extracellular space] + L-Asparagine [extracellular space] + L-Tyrosine [cytosol] → Sodium [cytosol] + L-Asparagine [cytosol] + L-Tyrosine [extracellular space]. Y+Lat2 Utilized Transport, encoded by SLC7A6. MetaNetX MNXR105763.
- Sodium [extracellular space] + L-Asparagine [cytosol] + L-Proline [extracellular space] → Sodium [cytosol] + L-Asparagine [extracellular space] + L-Proline [cytosol]. Y+Lat2 Utilized Transport, encoded by SLC7A6. MetaNetX MNXR105754.
- Sodium [extracellular space] + L-Asparagine [extracellular space] + L-Leucine [cytosol] → Sodium [cytosol] + L-Asparagine [cytosol] + L-Leucine [extracellular space]. Y+Lat2 Utilized Transport, encoded by SLC7A6. MetaNetX MNXR105764.
- Sodium [extracellular space] + L-Asparagine [cytosol] + L-Valine [extracellular space] → Sodium [cytosol] + L-Asparagine [extracellular space] + L-Valine [cytosol]. Y+Lat2 Utilized Transport, encoded by SLC7A6. MetaNetX MNXR105780.
- Sodium [extracellular space] + L-Asparagine [extracellular space] + L-Proline [cytosol] → Sodium [cytosol] + L-Asparagine [cytosol] + L-Proline [extracellular space]. Y+Lat2 Utilized Transport, encoded by SLC7A6. MetaNetX MNXR105765.
- Sodium [extracellular space] + L-Asparagine [cytosol] + L-Homoserine [extracellular space] → Sodium [cytosol] + L-Asparagine [extracellular space] + L-Homoserine [cytosol]. Y+Lat2 Utilized Transport, encoded by SLC7A6. MetaNetX MNXR105805.
- Sodium [extracellular space] + L-Asparagine [extracellular space] + L-Valine [cytosol] → Sodium [cytosol] + L-Asparagine [cytosol] + L-Valine [extracellular space]. Y+Lat2 Utilized Transport, encoded by SLC7A6. MetaNetX MNXR105766.
- Sodium [extracellular space] + L-Asparagine [cytosol] + L-Isoleucine [extracellular space] → Sodium [cytosol] + L-Asparagine [extracellular space] + L-Isoleucine [cytosol]. Y+Lat2 Utilized Transport, encoded by SLC7A6. MetaNetX MNXR105820.
- Sodium [extracellular space] + L-Asparagine [extracellular space] + L-Homoserine [cytosol] → Sodium [cytosol] + L-Asparagine [cytosol] + L-Homoserine [extracellular space]. Y+Lat2 Utilized Transport, encoded by SLC7A6. MetaNetX MNXR105767.
- L-Asparagine [extracellular space] ⇌ L-Asparagine [cytosol]. Major Facilitator (Mfs) Tcdb:2.A.1.44.1, encoded by SLC43A1. MetaNetX MNXR96069.
- Sodium [extracellular space] + Glycine [cytosol] + L-Homoserine [extracellular space] → Sodium [cytosol] + Glycine [extracellular space] + L-Homoserine [cytosol]. Y+Lat2 Utilized Transport, encoded by SLC7A6. MetaNetX MNXR105794.
- Sodium [extracellular space] + Glycine [extracellular space] → Sodium [cytosol] + Glycine [cytosol]. Transport of Glycine via Sodium Symport, encoded by SLC38A1 or SLC6A14 or SLC38A2 or SLC38A4 or (SLC6A19 and CLTRN) or (SLC6A19 and ACE2). MetaNetX MNXR100351.
- Glycine [cytosol] + D-Serine [extracellular space] ⇌ Glycine [extracellular space] + D-Serine [cytosol]. D-Serine/Glycine Reversible Antiport, encoded by SLC7A10 and SLC3A2. MetaNetX MNXR104337.
- Glycine [cytosol] + L-Serine [extracellular space] ⇌ Glycine [extracellular space] + L-Serine [cytosol]. L-Serine/Glycine Reversible Antiport, encoded by SLC7A10 and SLC3A2. MetaNetX MNXR104342.
- Glycine [cytosol] + L-Threonine [extracellular space] ⇌ Glycine [extracellular space] + L-Threonine [cytosol]. L-Threonine/Glycine Reversible Antiport, encoded by SLC7A10 and SLC3A2. MetaNetX MNXR104841.
- Sodium [extracellular space] + L-Glutamine [cytosol] + Glycine [extracellular space] → Sodium [cytosol] + L-Glutamine [extracellular space] + Glycine [cytosol]. Y+Lat2 Utilized Transport, encoded by SLC7A6. MetaNetX MNXR105615.
- Hydrogen Ion [cytosol] + 2 Sodium [extracellular space] + L-Glutamine [extracellular space] ⇌ Hydrogen Ion [extracellular space] + 2 Sodium [cytosol] + L-Glutamine [cytosol]. "Glutamine Transport (Na, H Coupled)", encoded by SLC38A5 or SLC38A3. MetaNetX MNXR100263.
- L-Glutamine [cytosol] + D-Serine [extracellular space] ⇌ L-Glutamine [extracellular space] + D-Serine [cytosol]. D-Serine/Glutamine Reversible Antiport, encoded by SLC7A10 and SLC3A2. MetaNetX MNXR104336.
- L-Glutamine [cytosol] + L-Serine [extracellular space] ⇌ L-Glutamine [extracellular space] + L-Serine [cytosol]. L-Serine/Glutamine Reversible Antiport, encoded by SLC7A10 and SLC3A2. MetaNetX MNXR104341.
- L-Glutamine [cytosol] + L-Threonine [extracellular space] ⇌ L-Glutamine [extracellular space] + L-Threonine [cytosol]. L-Threonine/Glycine Reversible Antiport, encoded by SLC7A10 and SLC3A2. MetaNetX MNXR104840.
- Sodium [extracellular space] + L-Glutamine [extracellular space] + Glycine [cytosol] → Sodium [cytosol] + L-Glutamine [cytosol] + Glycine [extracellular space]. Y+Lat2 Utilized Transport, encoded by SLC7A6. MetaNetX MNXR105639.
- Sodium [extracellular space] + L-Glutamine [cytosol] + L-Methionine [extracellular space] → Sodium [cytosol] + L-Glutamine [extracellular space] + L-Methionine [cytosol]. Y+Lat2 Utilized Transport, encoded by SLC7A6. MetaNetX MNXR105661.
- Sodium [extracellular space] + L-Glutamine [extracellular space] + L-Methionine [cytosol] → Sodium [cytosol] + L-Glutamine [cytosol] + L-Methionine [extracellular space]. Y+Lat2 Utilized Transport, encoded by SLC7A6. MetaNetX MNXR105640.
- Sodium [extracellular space] + L-Glutamine [cytosol] + L-Tryptophan [extracellular space] → Sodium [cytosol] + L-Glutamine [extracellular space] + L-Tryptophan [cytosol]. Y+Lat2 Utilized Transport, encoded by SLC7A6. MetaNetX MNXR105676.
- Sodium [extracellular space] + L-Glutamine [extracellular space] + L-Tryptophan [cytosol] → Sodium [cytosol] + L-Glutamine [cytosol] + L-Tryptophan [extracellular space]. Y+Lat2 Utilized Transport, encoded by SLC7A6. MetaNetX MNXR105641.
- Sodium [extracellular space] + L-Glutamine [cytosol] + L-Phenylalanine [extracellular space] → Sodium [cytosol] + L-Glutamine [extracellular space] + L-Phenylalanine [cytosol]. Y+Lat2 Utilized Transport, encoded by SLC7A6. MetaNetX MNXR105691.
- Sodium [extracellular space] + L-Glutamine [extracellular space] + L-Phenylalanine [cytosol] → Sodium [cytosol] + L-Glutamine [cytosol] + L-Phenylalanine [extracellular space]. Y+Lat2 Utilized Transport, encoded by SLC7A6. MetaNetX MNXR105642.
- Sodium [extracellular space] + L-Glutamine [cytosol] + L-Tyrosine [extracellular space] → Sodium [cytosol] + L-Glutamine [extracellular space] + L-Tyrosine [cytosol]. Y+Lat2 Utilized Transport, encoded by SLC7A6. MetaNetX MNXR105706.
- Sodium [extracellular space] + L-Glutamine [extracellular space] + L-Tyrosine [cytosol] → Sodium [cytosol] + L-Glutamine [cytosol] + L-Tyrosine [extracellular space]. Y+Lat2 Utilized Transport, encoded by SLC7A6. MetaNetX MNXR105643.
- Sodium [extracellular space] + L-Glutamine [cytosol] + L-Leucine [extracellular space] → Sodium [cytosol] + L-Glutamine [extracellular space] + L-Leucine [cytosol]. Y+Lat2 Utilized Transport, encoded by SLC7A6. MetaNetX MNXR105731.
- Sodium [extracellular space] + L-Glutamine [extracellular space] + L-Leucine [cytosol] → Sodium [cytosol] + L-Glutamine [cytosol] + L-Leucine [extracellular space]. Y+Lat2 Utilized Transport, encoded by SLC7A6. MetaNetX MNXR105644.
- Sodium [extracellular space] + L-Glutamine [cytosol] + L-Proline [extracellular space] → Sodium [cytosol] + L-Glutamine [extracellular space] + L-Proline [cytosol]. Y+Lat2 Utilized Transport, encoded by SLC7A6. MetaNetX MNXR105746.
- Sodium [extracellular space] + L-Glutamine [extracellular space] + L-Proline [cytosol] → Sodium [cytosol] + L-Glutamine [cytosol] + L-Proline [extracellular space]. Y+Lat2 Utilized Transport, encoded by SLC7A6. MetaNetX MNXR105645.
- Sodium [extracellular space] + L-Glutamine [cytosol] + L-Valine [extracellular space] → Sodium [cytosol] + L-Glutamine [extracellular space] + L-Valine [cytosol]. Y+Lat2 Utilized Transport, encoded by SLC7A6. MetaNetX MNXR105771.
- Sodium [extracellular space] + L-Glutamine [extracellular space] + L-Valine [cytosol] → Sodium [cytosol] + L-Glutamine [cytosol] + L-Valine [extracellular space]. Y+Lat2 Utilized Transport, encoded by SLC7A6. MetaNetX MNXR105646.
- Sodium [extracellular space] + L-Glutamine [cytosol] + L-Homoserine [extracellular space] → Sodium [cytosol] + L-Glutamine [extracellular space] + L-Homoserine [cytosol]. Y+Lat2 Utilized Transport, encoded by SLC7A6. MetaNetX MNXR105796.
- Sodium [extracellular space] + L-Glutamine [extracellular space] + L-Homoserine [cytosol] → Sodium [cytosol] + L-Glutamine [cytosol] + L-Homoserine [extracellular space]. Y+Lat2 Utilized Transport, encoded by SLC7A6. MetaNetX MNXR105647.
- Sodium [extracellular space] + L-Glutamine [cytosol] + L-Isoleucine [extracellular space] → Sodium [cytosol] + L-Glutamine [extracellular space] + L-Isoleucine [cytosol]. Y+Lat2 Utilized Transport, encoded by SLC7A6. MetaNetX MNXR105811.
- Sodium [extracellular space] + L-Glutamine [extracellular space] + L-Isoleucine [cytosol] → Sodium [cytosol] + L-Glutamine [cytosol] + L-Isoleucine [extracellular space]. Y+Lat2 Utilized Transport, encoded by SLC7A6. MetaNetX MNXR105648.
- L-Glutamine [extracellular space] ⇌ L-Glutamine [cytosol]. Major Facilitator (Mfs) Tcdb:2.A.1.44.1, encoded by SLC43A1. MetaNetX MNXR2708.
- Sodium [extracellular space] + L-Isoleucine [extracellular space] → Sodium [cytosol] + L-Isoleucine [cytosol]. Transport of L-Isoleucine via Sodium Symport, encoded by SLC6A14 or (SLC6A19 and CLTRN) or (SLC6A19 and ACE2). MetaNetX MNXR100823.
- L-Isoleucine [extracellular space] ⇌ L-Isoleucine [cytosol]. Transport of L-Isoleucine via Diffusion, encoded by SLC43A1 or SLC43A2. MetaNetX MNXR100824.
- Sodium [extracellular space] + Glycine [extracellular space] + L-Isoleucine [cytosol] → Sodium [cytosol] + Glycine [cytosol] + L-Isoleucine [extracellular space]. Y+Lat2 Utilized Transport, encoded by SLC7A6. MetaNetX MNXR105628.
- Sodium [extracellular space] + Glycine [cytosol] + L-Serine [extracellular space] → Sodium [cytosol] + Glycine [extracellular space] + L-Serine [cytosol]. Y+Lat2 Utilized Transport, encoded by SLC7A6. MetaNetX MNXR105649.
- Sodium [extracellular space] + Glycine [extracellular space] + L-Serine [cytosol] → Sodium [cytosol] + Glycine [cytosol] + L-Serine [extracellular space]. Y+Lat2 Utilized Transport, encoded by SLC7A6. MetaNetX MNXR105616.
- Sodium [extracellular space] + Glycine [cytosol] + L-Methionine [extracellular space] → Sodium [cytosol] + Glycine [extracellular space] + L-Methionine [cytosol]. Y+Lat2 Utilized Transport, encoded by SLC7A6. MetaNetX MNXR105659.
- Sodium [extracellular space] + Glycine [extracellular space] + L-Methionine [cytosol] → Sodium [cytosol] + Glycine [cytosol] + L-Methionine [extracellular space]. Y+Lat2 Utilized Transport, encoded by SLC7A6. MetaNetX MNXR105617.
- Sodium [extracellular space] + Glycine [cytosol] + L-Tryptophan [extracellular space] → Sodium [cytosol] + Glycine [extracellular space] + L-Tryptophan [cytosol]. Y+Lat2 Utilized Transport, encoded by SLC7A6. MetaNetX MNXR105674.
- Sodium [extracellular space] + Glycine [extracellular space] + L-Tryptophan [cytosol] → Sodium [cytosol] + Glycine [cytosol] + L-Tryptophan [extracellular space]. Y+Lat2 Utilized Transport, encoded by SLC7A6. MetaNetX MNXR105618.
- Sodium [extracellular space] + Glycine [cytosol] + L-Phenylalanine [extracellular space] → Sodium [cytosol] + Glycine [extracellular space] + L-Phenylalanine [cytosol]. Y+Lat2 Utilized Transport, encoded by SLC7A6. MetaNetX MNXR105689.
- Sodium [extracellular space] + Glycine [extracellular space] + L-Phenylalanine [cytosol] → Sodium [cytosol] + Glycine [cytosol] + L-Phenylalanine [extracellular space]. Y+Lat2 Utilized Transport, encoded by SLC7A6. MetaNetX MNXR105619.
- Sodium [extracellular space] + Glycine [cytosol] + L-Tyrosine [extracellular space] → Sodium [cytosol] + Glycine [extracellular space] + L-Tyrosine [cytosol]. Y+Lat2 Utilized Transport, encoded by SLC7A6. MetaNetX MNXR105704.
- Sodium [extracellular space] + Glycine [extracellular space] + L-Tyrosine [cytosol] → Sodium [cytosol] + Glycine [cytosol] + L-Tyrosine [extracellular space]. Y+Lat2 Utilized Transport, encoded by SLC7A6. MetaNetX MNXR105620.
- Sodium [extracellular space] + Glycine [cytosol] + L-Leucine [extracellular space] → Sodium [cytosol] + Glycine [extracellular space] + L-Leucine [cytosol]. Y+Lat2 Utilized Transport, encoded by SLC7A6. MetaNetX MNXR105729.
- Sodium [extracellular space] + Glycine [extracellular space] + L-Leucine [cytosol] → Sodium [cytosol] + Glycine [cytosol] + L-Leucine [extracellular space]. Y+Lat2 Utilized Transport, encoded by SLC7A6. MetaNetX MNXR105622.
- Sodium [extracellular space] + Glycine [cytosol] + L-Proline [extracellular space] → Sodium [cytosol] + Glycine [extracellular space] + L-Proline [cytosol]. Y+Lat2 Utilized Transport, encoded by SLC7A6. MetaNetX MNXR105744.
- Sodium [extracellular space] + Glycine [extracellular space] + L-Proline [cytosol] → Sodium [cytosol] + Glycine [cytosol] + L-Proline [extracellular space]. Y+Lat2 Utilized Transport, encoded by SLC7A6. MetaNetX MNXR105623.
- Sodium [extracellular space] + Glycine [cytosol] + L-Valine [extracellular space] → Sodium [cytosol] + Glycine [extracellular space] + L-Valine [cytosol]. Y+Lat2 Utilized Transport, encoded by SLC7A6. MetaNetX MNXR105769.
- Sodium [extracellular space] + Glycine [extracellular space] + L-Threonine [cytosol] → Sodium [cytosol] + Glycine [cytosol] + L-Threonine [extracellular space]. Y+Lat2 Utilized Transport, encoded by SLC7A6. MetaNetX MNXR105626.
- Sodium [extracellular space] + Glycine [cytosol] + L-Threonine [extracellular space] → Sodium [cytosol] + Glycine [extracellular space] + L-Threonine [cytosol]. Y+Lat2 Utilized Transport, encoded by SLC7A6. MetaNetX MNXR105784.
- Sodium [extracellular space] + Glycine [extracellular space] + L-Homoserine [cytosol] → Sodium [cytosol] + Glycine [cytosol] + L-Homoserine [extracellular space]. Y+Lat2 Utilized Transport, encoded by SLC7A6. MetaNetX MNXR105627.
- Sodium [extracellular space] + Glycine [cytosol] + L-Isoleucine [extracellular space] → Sodium [cytosol] + Glycine [extracellular space] + L-Isoleucine [cytosol]. Y+Lat2 Utilized Transport, encoded by SLC7A6. MetaNetX MNXR105809.
- Sodium [extracellular space] + Glycine [extracellular space] + L-Lysine [cytosol] → Sodium [cytosol] + Glycine [cytosol] + L-Lysine [extracellular space]. Y+Lat2 Utilized Transport, encoded by SLC7A6. MetaNetX MNXR105824.
- 3 Sodium [extracellular space] + Glycine [extracellular space] + Chloride ion [extracellular space] ⇌ 3 Sodium [cytosol] + Glycine [cytosol] + Chloride ion [cytosol]. Glycine Reversible Transport via Sodium And Chloride Symport (3:1:1), encoded by SLC6A5.
- Hydrogen carbonate [extracellular space] + Chloride ion [cytosol] ⇌ Hydrogen carbonate [cytosol] + Chloride ion [extracellular space]. Bicarbonate Transport (Cl-/Hco3- Exchange), encoded by SLC4A2 or SLC4A9 or SLC4A1 or SLC4A3 or SLC4A3. MetaNetX MNXR100574.
- Chloride ion [extracellular space] + 2 Iodide [cytosol] → Chloride ion [cytosol] + 2 Iodide [extracellular space]. Chloride Transport via Iodide Antiport, encoded by SLC26A4. MetaNetX MNXR96765.
- Ammonia [extracellular space] + Chloride ion [extracellular space] ⇌ Ammonia [cytosol] + Chloride ion [cytosol]. K+-Cl- Symporter (NH4+), encoded by SLC12A4 or SLC12A7 or SLC12A6. MetaNetX MNXR100929.
- Hydrogen Ion [cytosol] + Hydrogen carbonate [extracellular space] + Sodium [extracellular space] + Chloride ion [cytosol] ⇌ Hydrogen Ion [extracellular space] + Hydrogen carbonate [cytosol] + Sodium [cytosol] + Chloride ion [extracellular space]. Bicarbonate Transport (HCl/ (Hcl/NaHCO3 Exchange), encoded by SLC4A8 or SLC4A10. MetaNetX MNXR101904.
- Sodium [extracellular space] + Ammonia [extracellular space] + 2 Chloride ion [extracellular space] ⇌ Ammonia [cytosol] + Sodium [cytosol] + 2 Chloride ion [cytosol]. Na+-K+-Cl- Symport (NH4+), encoded by SLC12A1 or SLC12A2. MetaNetX MNXR101967.
- 2 Sodium [extracellular space] + Chloride ion [extracellular space] + Ureidopropionic acid [extracellular space] ⇌ 2 Sodium [cytosol] + Chloride ion [cytosol] + Ureidopropionic acid [cytosol]. Transport of 3-Ureidopropionate, no gene assigned.
- Sodium [extracellular space] + Chloride ion [extracellular space] + Taurine [extracellular space] → Sodium [cytosol] + Chloride ion [cytosol] + Taurine [cytosol]. Neurotransmitter:Sodium Symporter (Nss) Tcdb:2.A.22.3.3, encoded by SLC6A6.
- 2 Sodium [extracellular space] + Taurine [extracellular space] ⇌ 2 Sodium [cytosol] + Taurine [cytosol]. Taurine Transport (Sodium Symport) (2:1), encoded by SLC6A6.
- 2 Sodium [extracellular space] + L-Alanine [extracellular space] + Chloride ion [extracellular space] → 2 Sodium [cytosol] + L-Alanine [cytosol] + Chloride ion [cytosol]. Transport of L-Alanine by Atb0 Transporter, encoded by SLC6A14. MetaNetX MNXR95681.
- 2 Sodium [extracellular space] + L-Arginine [extracellular space] + Chloride ion [extracellular space] → 2 Sodium [cytosol] + L-Arginine [cytosol] + Chloride ion [cytosol]. Transport of L-Arginine by Atb0 Transporter, encoded by SLC6A14. MetaNetX MNXR95939.
- L-Arginine [extracellular space] + L-Histidine [cytosol] ⇌ L-Arginine [cytosol] + L-Histidine [extracellular space]. Y+Lat2 Utilized Transport, encoded by SLC7A6. MetaNetX MNXR105610.
- L-Arginine [extracellular space] + Citrulline [cytosol] ⇌ L-Arginine [cytosol] + Citrulline [extracellular space]. Y+Lat2 Utilized Transport, encoded by SLC7A6. MetaNetX MNXR105611.
- Sodium [extracellular space] + Glycine [extracellular space] + L-Arginine [cytosol] → Sodium [cytosol] + Glycine [cytosol] + L-Arginine [extracellular space]. Y+Lat2 Utilized Transport, encoded by SLC7A6. MetaNetX MNXR105825.
- L-Lysine [cytosol] + L-Arginine [extracellular space] → L-Lysine [extracellular space] + L-Arginine [cytosol]. Arginine/Lysine Exchanger (Arg In), encoded by SLC7A6 and SLC3A2. MetaNetX MNXR95944.
- Sodium [extracellular space] + L-Alanine [extracellular space] + L-Arginine [cytosol] → Sodium [cytosol] + L-Alanine [cytosol] + L-Arginine [extracellular space]. Y+Lat2 Utilized Transport, encoded by SLC7A6. MetaNetX MNXR105830.
- Sodium [extracellular space] + L-Arginine [extracellular space] → Sodium [cytosol] + L-Arginine [cytosol]. L-Arginine Transport in via Sodium Symport, encoded by SLC6A14. MetaNetX MNXR95955.
- Sodium [extracellular space] + L-Glutamine [extracellular space] + L-Arginine [cytosol] → Sodium [cytosol] + L-Glutamine [cytosol] + L-Arginine [extracellular space]. Y+Lat2 Utilized Transport, encoded by SLC7A6. MetaNetX MNXR105835.
- L-Arginine [extracellular space] ⇌ L-Arginine [cytosol]. L-Arginine Transport via Diffusion, encoded by SLC7A1 or SLC7A2 or SLC7A3.
- Sodium [extracellular space] + L-Serine [extracellular space] + L-Arginine [cytosol] → Sodium [cytosol] + L-Serine [cytosol] + L-Arginine [extracellular space]. Y+Lat2 Utilized Transport, encoded by SLC7A6. MetaNetX MNXR105839.
- Ornithine [cytosol] + L-Arginine [extracellular space] ⇌ L-Arginine [cytosol] + Ornithine [extracellular space]. Y+Lat2 Utilized Transport, encoded by SLC7A6. MetaNetX MNXR30738.
- Sodium [extracellular space] + L-Arginine [cytosol] + L-Methionine [extracellular space] → Sodium [cytosol] + L-Arginine [extracellular space] + L-Methionine [cytosol]. Y+Lat2 Utilized Transport, encoded by SLC7A6. MetaNetX MNXR105844.
- L-Arginine [extracellular space] + N1-Acetylspermidine [cytosol] → L-Arginine [cytosol] + N1-Acetylspermidine [extracellular space]. Transport by Y+Lat-2 into Extracellular Space, encoded by SLC7A6 and SLC3A2.
- Sodium [extracellular space] + L-Arginine [cytosol] + L-Tryptophan [extracellular space] → Sodium [cytosol] + L-Arginine [extracellular space] + L-Tryptophan [cytosol]. Y+Lat2 Utilized Transport, encoded by SLC7A6. MetaNetX MNXR105849.
- Sodium [extracellular space] + L-Serine [extracellular space] + L-Tryptophan [cytosol] → Sodium [cytosol] + L-Serine [cytosol] + L-Tryptophan [extracellular space]. Y+Lat2 Utilized Transport, encoded by SLC7A6. MetaNetX MNXR105651.
- Hydrogen Ion [cytosol] + 2 Sodium [extracellular space] + L-Serine [extracellular space] ⇌ Hydrogen Ion [extracellular space] + 2 Sodium [cytosol] + L-Serine [cytosol]. "Serine Transport (Na, H Coupled)", encoded by SLC38A5. MetaNetX MNXR104353.
- 2 Hydrogen Ion [extracellular space] + Cysteinylglycine [extracellular space] → 2 Hydrogen Ion [cytosol] + Cysteinylglycine [cytosol]. Cys-Gly Transport in via Proton Symport, encoded by SLC15A2.
- Hydrogen Ion [extracellular space] + myo-Inositol [extracellular space] ⇌ Hydrogen Ion [cytosol] + myo-Inositol [cytosol]. Transport of Inositol via Proton Symport (EC 2.6.1.42), encoded by SLC2A13. MetaNetX MNXR3112.
- Ammonia [cytosol] + Hydrogen Ion [extracellular space] ⇌ Hydrogen Ion [cytosol] + Ammonia [extracellular space]. Transport of Ammonium ion via Proton Antiport, encoded by RHBG or RHAG. MetaNetX MNXR101951.
- Hydrogen Ion [cytosol] + Sodium [extracellular space] + Glycine [extracellular space] ⇌ Hydrogen Ion [extracellular space] + Sodium [cytosol] + Glycine [cytosol]. Transport of Glycine with Symport of Sodium And Antiport of Proton by Snat5 Transporter, encoded by SLC38A5. MetaNetX MNXR100363.
- H2O + L-Prolinylglycine ⇌ Glycine + L-Proline in the cytosol. Hydrolysis of Glycylproline, encoded by PEPD.
- H2O + Glycylproline ⇌ Glycine + L-Proline in the cytosol. Hydrolysis of Prolylglycine (EC 3.4.13.18), encoded by PEPD. MetaNetX MNXR100360.
- Hydrogen Ion [extracellular space] + Glycine [extracellular space] ⇌ Hydrogen Ion [cytosol] + Glycine [cytosol]. Glycine Reversible Transport via Proton Symport, encoded by SLC36A2 or SLC36A1. MetaNetX MNXR100368.
- Hydrogen Ion [cytosol] + Sodium [extracellular space] + L-Histidine [extracellular space] ⇌ Hydrogen Ion [extracellular space] + Sodium [cytosol] + L-Histidine [cytosol]. Transport of L-Histidine with Symport of Sodium And Antiport of Proton by Snat5 Transporter, encoded by SLC38A5.
- Hydrogen Ion [extracellular space] + 3 Sodium [extracellular space] + Potassium [cytosol] + L-Glutamic acid [extracellular space] → Hydrogen Ion [cytosol] + 3 Sodium [cytosol] + L-Glutamic acid [cytosol] + Potassium [extracellular space]. "Glutamate Transport via Na, H Symport And K Antiport", encoded by SLC1A6 or SLC1A1 or SLC1A3 or SLC1A2 or SLC1A7. MetaNetX MNXR100302.
- L-Glutamic acid [cytosol] + Orotic acid [extracellular space] ⇌ L-Glutamic acid [extracellular space] + Orotic acid [cytosol]. Orotate-Glutamate Antiport, encoded by SLC22A7. MetaNetX MNXR102228.
- Sodium [extracellular space] + L-Glutamic acid [extracellular space] → Sodium [cytosol] + L-Glutamic acid [cytosol]. Major Facilitator (Mfs) Tcdb:2.A.18.6.3, encoded by SLC38A3.
- Orotic acid [extracellular space] ⇌ Orotic acid [cytosol]. Postulated Transport Reaction, no gene assigned. MetaNetX MNXR102230.
- Hydrogen Ion [cytosol] + Potassium [extracellular space] ⇌ Hydrogen Ion [extracellular space] + Potassium [cytosol]. K Transport, no gene assigned.
- Hydrogen Ion [extracellular space] + D-Ribose [extracellular space] → Hydrogen Ion [cytosol] + D-Ribose [cytosol]. Ribose Transport in via Proton Symporter, no gene assigned. MetaNetX MNXR104037.
- Hydrogen Ion [extracellular space] + Guanosine [extracellular space] ⇌ Hydrogen Ion [cytosol] + Guanosine [cytosol]. Guanosine Transport in via Proton Symport Reversible, encoded by SLC28A3. MetaNetX MNXR2819.
- 2 Hydrogen Ion [cytosol] + 5-Aminolevulinic acid [cytosol] ⇌ 2 Hydrogen Ion [extracellular space] + 5-Aminolevulinic acid [extracellular space]. "Transport of 5-Amino-4-Oxopentanoate, Proton Symport", no gene assigned.
- Hydrogen Ion [extracellular space] + Zinc (II) ion [extracellular space] → Hydrogen Ion [cytosol] + Zinc (II) ion [cytosol]. "Zinc (Zn2+)-Iron (Fe2+) Permease (Zip), Tcdb:2.A.55.2.3", encoded by SLC11A1.
- Hydrogen Ion [cytosol] + Lipoxin B4 [cytosol] ⇌ Hydrogen Ion [extracellular space] + Lipoxin B4 [extracellular space]. "Transport of Lipoxin B4, Proton Symport", no gene assigned.
- Hydrogen Ion [extracellular space] + L-Alanine [extracellular space] + L-Arginine [cytosol] → Hydrogen Ion [cytosol] + L-Alanine [cytosol] + L-Arginine [extracellular space]. Transport of Alanine by Y+Lat1 Or Y+Lat2 with Symporter of H, encoded by (SLC3A2 and SLC7A6) or (SLC7A7 and SLC3A2). MetaNetX MNXR95707.
- 2 Hydrogen Ion [cytosol] + Glycerol 2-Phosphate [cytosol] ⇌ 2 Hydrogen Ion [extracellular space] + Glycerol 2-Phosphate [extracellular space]. Transport of Glycerol-2-Phosphate, no gene assigned.
- Hydrogen Ion [extracellular space] + Folic acid [extracellular space] → Hydrogen Ion [cytosol] + Folic acid [cytosol]. Transport of Folate, encoded by SLC46A1.
- Folic acid [extracellular space] + Hydroxide [cytosol] ⇌ Folic acid [cytosol] + Hydroxide [extracellular space]. Folate Transport via Anion Antiport, no gene assigned.
- H2O [cytosol] + ATP [cytosol] + Folic acid [cytosol] → Hydrogen Ion [cytosol] + ADP [cytosol] + Phosphate [cytosol] + Folic acid [extracellular space]. Folate Transport by ABCa11, encoded by ABCC11 or ABCC1 or ABCC2 or ABCB4 or ABCC4 or ABCC5 or ABCG2.
- Oxoglutaric acid [cytosol] + Sodium [extracellular space] + Folic acid [extracellular space] ⇌ Sodium [cytosol] + Oxoglutaric acid [extracellular space] + Folic acid [cytosol]. Folate Transport by Oat1, encoded by SLC22A6.
- Folic acid [extracellular space] + Sulfate [cytosol] ⇌ Folic acid [cytosol] + Sulfate [extracellular space]. Folate Transport by Oats, encoded by SLC22A7 or SLC22A8 or SLC22A11.
- Hydrogen carbonate [cytosol] + Folic acid [extracellular space] ⇌ Hydrogen carbonate [extracellular space] + Folic acid [cytosol]. Folate Transport by OATP, encoded by SLCO1B1 or SLCO1A2.
- Hydrogen carbonate [cytosol] + Bilirubin diglucuronide [extracellular space] ⇌ Hydrogen carbonate [extracellular space] + Bilirubin diglucuronide [cytosol]. Bilirubin Beta-Diglucuronide Transport via Bicarbonate Antiport, encoded by SLCO1B1. MetaNetX MNXR96251.
- H2O [cytosol] + ATP [cytosol] + Bilirubin diglucuronide [cytosol] → Hydrogen Ion [cytosol] + ADP [cytosol] + Phosphate [cytosol] + Bilirubin diglucuronide [extracellular space]. Bilirubin Beta-Diglucuronide Transport Mdr, encoded by ABCC1 or ABCC2 or ABCC3. MetaNetX MNXR96252.
- Hydrogen Ion [extracellular space] + Acetoacetic acid [extracellular space] ⇌ Hydrogen Ion [cytosol] + Acetoacetic acid [cytosol]. Acetoacetate Transport via Proton Symport, encoded by SLC16A1. MetaNetX MNXR95207.
- Hydrogen Ion [extracellular space] + Adenosine [extracellular space] ⇌ Hydrogen Ion [cytosol] + Adenosine [cytosol]. Adenosine Transport Cnt3, encoded by SLC28A3 or SLC29A4. MetaNetX MNXR491.
- Adenosine [extracellular space] ⇌ Adenosine [cytosol]. Adenosine Faciliated Transport in Cytosol, encoded by SLC29A2 or SLC29A1. MetaNetX MNXR95460.
- Hydrogen Ion [extracellular space] + Cytidine [extracellular space] ⇌ Hydrogen Ion [cytosol] + Cytidine [cytosol]. "Cytidine Transport in via Proton Symport, Reversible", encoded by SLC28A3. MetaNetX MNXR1379.
- 2 Hydrogen Ion [extracellular space] + D-Galactose [extracellular space] ⇌ 2 Hydrogen Ion [cytosol] + D-Galactose [cytosol]. D-Galactose Transport via Proton Symport, encoded by SLC5A1. MetaNetX MNXR100027.
- D-Galactose [extracellular space] ⇌ D-Galactose [cytosol]. Galactose Transport (Uniport), encoded by SLC2A8 or SLC2A1 or SLC2A3 or SLC2A2 or SLC2A10. MetaNetX MNXR100025.
- Sodium [extracellular space] + D-Galactose [extracellular space] ⇌ Sodium [cytosol] + D-Galactose [cytosol]. Galactose Transport via Sodium Symport, encoded by SLC5A2 or SLC5A9 or SLC5A10. MetaNetX MNXR100028.
- Hydrogen Ion [extracellular space] + Inosine [extracellular space] ⇌ Hydrogen Ion [cytosol] + Inosine [cytosol]. "Inosine Transport in via Proton Symport, Reversible", encoded by SLC28A3. MetaNetX MNXR100850.
- Hydrogen Ion [extracellular space] + Sodium [cytosol] ⇌ Hydrogen Ion [cytosol] + Sodium [extracellular space]. Sodium Proton Antiporter (H:Na Is 1:1), encoded by SLC9A7 or SLC9A8. MetaNetX MNXR101803.
- Hydrogen Ion [extracellular space] + Thymidine [extracellular space] ⇌ Hydrogen Ion [cytosol] + Thymidine [cytosol]. Thymidine Transport in via Proton Symport Reversible, encoded by SLC28A3. MetaNetX MNXR5042.
- Hydrogen Ion [extracellular space] + Uridine [extracellular space] ⇌ Hydrogen Ion [cytosol] + Uridine [cytosol]. Uridine Transport in via Proton Symport Reversible, encoded by SLC28A3. MetaNetX MNXR5310.
- Hydrogen Ion [extracellular space] + Pyruvic acid [extracellular space] ⇌ Hydrogen Ion [cytosol] + Pyruvic acid [cytosol]. Transport of Pyruvate Reversible via Proton Symport, encoded by SLC16A3 or SLC16A7 or SLC16A1.
- Hydrogen Ion [cytosol] + Thiamine [extracellular space] ⇌ Hydrogen Ion [extracellular space] + Thiamine [cytosol]. Thiamine Transport in via Proton Antiport, encoded by SLC19A3 or SLC19A2. MetaNetX MNXR104829.
- Hydrogen Ion [extracellular space] + L-Glutamine [extracellular space] + L-Arginine [cytosol] → Hydrogen Ion [cytosol] + L-Glutamine [cytosol] + L-Arginine [extracellular space]. Transport of Glutamine by Y+Lat1 Or Y+Lat2 with Symporter of H, encoded by (SLC3A2 and SLC7A6) or (SLC7A7 and SLC3A2). MetaNetX MNXR100264.
- Hydrogen Ion [cytosol] + Tryptamine [cytosol] ⇌ Hydrogen Ion [extracellular space] + Tryptamine [extracellular space]. "Tryptaminium Transport, Cytosol", encoded by SLC29A4.